A KEGG organism pathway
Organism: Xanthomonas citri pv. citri NT17 (Prokaryotes > Bacteria > other Gammaproteobacteria > Xanthomonas)
Derived from the reference map by orthology, which does not show that the pathway is active here.

## Reaction sequence 1 (genes listed for only part of it)
1. L-Aspartate => Iminoaspartate. Reaction R00481 or R07410 or R07407. No gene is listed for this step.
2. Iminoaspartate => Quinolinate. Reaction R04292. No gene is listed for this step.
3. Quinolinate => Nicotinate D-ribonucleotide. Nicotinate D-ribonucleotide + Diphosphate + CO2 <=> Quinolinate + 5-Phospho-alpha-D-ribose 1-diphosphate (R03348, EC 2.4.2.19). Catalysed by nicotinate-nucleotide pyrophosphorylase (carboxylating): J169_02859.
4. Nicotinate D-ribonucleotide <=> Deamino-NAD+. ATP + Nicotinate D-ribonucleotide <=> Diphosphate + Deamino-NAD+ (R03005, EC 2.7.7.1, 2.7.7.18). Catalysed by nicotinate-nucleotide adenylyltransferase: J169_02958; bifunctional NMN adenylyltransferase/nudix hydrolase: J169_00790.
5. Deamino-NAD+ => NAD+. ATP + Deamino-NAD+ + L-Glutamine + H2O <=> AMP + Diphosphate + NAD+ + L-Glutamate (R00257, EC 6.3.5.1). Catalysed by NAD+ synthase (glutamine-hydrolysing): J169_03403.

## Further reactions
- Succinate semialdehyde => Succinate. Succinate semialdehyde + NAD+ + H2O <=> Succinate + NADH + H+ (R00713, EC 1.2.1.16). Catalysed by succinate-semialdehyde dehydrogenase / glutarate-semialdehyde dehydrogenase: J169_02642.
- Succinate semialdehyde => Succinate. Succinate semialdehyde + NADP+ + H2O <=> Succinate + NADPH + H+ (R00714, EC 1.2.1.16, 1.2.1.79). Catalysed by succinate-semialdehyde dehydrogenase / glutarate-semialdehyde dehydrogenase: J169_02642.
- Nicotinate D-ribonucleotide <=> Nicotinate. Nicotinate D-ribonucleotide + Diphosphate + ADP + Orthophosphate <=> Nicotinate + 5-Phospho-alpha-D-ribose 1-diphosphate + ATP + H2O + H+ (R01724, EC 6.3.4.21). Catalysed by nicotinate phosphoribosyltransferase: J169_03704.
- Nicotinate D-ribonucleotide => Nicotinate D-ribonucleoside. Nicotinate D-ribonucleotide + H2O <=> Nicotinate D-ribonucleoside + Orthophosphate (R03346, EC 3.1.3.5). Catalysed by 5'-nucleotidase: J169_01745; 5'/3'-nucleotidase: J169_01876.
- Deamino-NAD+ => Nicotinate D-ribonucleotide. Deamino-NAD+ + H2O <=> AMP + Nicotinate D-ribonucleotide (R03004, EC 3.6.1.22, 3.6.1.9). Catalysed by NAD+ diphosphatase: J169_00620; nucleoside triphosphate diphosphatase: J169_03249.
- NAD+ => Nicotinamide D-ribonucleotide. NAD+ + H2O <=> AMP + Nicotinamide D-ribonucleotide (R00103, EC 3.6.1.22, 3.6.1.9). Catalysed by NAD+ diphosphatase: J169_00620; nucleoside triphosphate diphosphatase: J169_03249.
- Nicotinamide D-ribonucleotide <=> NAD+. ATP + Nicotinamide D-ribonucleotide <=> Diphosphate + NAD+ (R00137, EC 2.7.7.1, 2.7.7.18). Catalysed by nicotinate-nucleotide adenylyltransferase: J169_02958; bifunctional NMN adenylyltransferase/nudix hydrolase: J169_00790.
- NAD+ => NADP+. ATP + NAD+ <=> ADP + NADP+ (R00104, EC 2.7.1.23). Catalysed by NAD+ kinase: J169_01744.
- NAD+ <=> NADP+. NADPH + NAD+ + H+ <=> NADP+ + NADH + H+ (R13176, EC 7.1.1.1). Catalysed by proton-translocating NAD(P)+ transhydrogenase subunit alpha: J169_01040, J169_01045; proton-translocating NAD(P)+ transhydrogenase subunit beta: J169_01046.
- Nicotinamide D-ribonucleotide <=> Nicotinamide. Nicotinamide D-ribonucleotide + Diphosphate <=> Nicotinamide + 5-Phospho-alpha-D-ribose 1-diphosphate (R01271, EC 2.4.2.12). Catalysed by nicotinamide phosphoribosyltransferase: J169_00791.
- Nicotinamide D-ribonucleotide => Nicotinate D-ribonucleotide. Nicotinamide D-ribonucleotide + H2O <=> Nicotinate D-ribonucleotide + Ammonia (R02322, EC 3.5.1.42). Catalysed by nicotinamide-nucleotide amidase: J169_01889.
- Nicotinamide D-ribonucleotide => Nicotinamide-beta-riboside. Nicotinamide D-ribonucleotide + H2O <=> Nicotinamide-beta-riboside + Orthophosphate (R02323, EC 3.1.3.5). Catalysed by 5'-nucleotidase: J169_01745; 5'/3'-nucleotidase: J169_01876.

This pathway is Nicotinate and nicotinamide metabolism - Xanthomonas citri pv. citri NT17.
KEGG pathway xcn00760
Class: Metabolism > Metabolism of cofactors and vitamins
